One subsystem of Clostridium_beijerincki_beijerinckii_NCIMB_8052_SEED_model (yw595/SEED), a genome-scale metabolic model of Clostridium beijerinckii NCIMB 8052: 3 reactions and 2 genes.

1. MECDPDH
   NADH + H+ + 2-C-methyl-D-erythritol2-4-cyclodiphosphate => H2O + NAD + 1-Hydroxy-2-methyl-2-butenyl 4-diphosphate  (cytosol)
   Genes: peg.1189

2. 1-hydroxy-2-methyl-2-(E)-butenyl 4-diphosphate reductase (ipdp), EC 1.17.1.2
   NADH + H+ + 1-Hydroxy-2-methyl-2-butenyl 4-diphosphate => H2O + NAD + Isopentenyldiphosphate  (cytosol)
   Genes: peg.2511

3. 1-hydroxy-2-methyl-2-(E)-butenyl 4-diphosphate reductase (dmpp), EC 1.17.1.2
   NADH + H+ + 1-Hydroxy-2-methyl-2-butenyl 4-diphosphate => H2O + NAD + DMAPP  (cytosol)
   Genes: peg.2511

Subsystem: Isoprenoid Biosynthesis